Propanoate metabolism in Staphylococcus aureus subsp aureus 21252
Subsystem of AGORA2 Staphylococcus aureus subsp aureus 21252, a genome-scale metabolic model of Staphylococcus aureus subsp aureus 21252, version 2.01. It holds 5 reactions and 7 genes.

1. Acetoacetyl Coenzyme A:Acetate Coa-Transferase (AACOAT), EC 6.2.1.16
   Acetoacetate + ATP + CoA → Acetoacetyl-CoA + AMP + Diphosphate  (cytosol)
   Genes: (SA21252_RS09975 or SA21252_RS16205 or SA21252_RS05195) and unknown gene
   Rhea 16120; KEGG R01357; MetaNetX MNXR95136

2. 2-Oxobutanoate formate lyase (OBTFL), EC 2.3.1.54
   2-Oxobutanoate + CoA → Formate + Propanoyl-CoA  (cytosol)
   Genes: SA21252_RS05380
   MetaNetX MNXR3938

3. Phosphate acetyltransferase (PTA2), EC 2.3.1.8
   phosphate + Propanoyl-CoA → CoA + Propanoyl phosphate  (cytosol)
   Genes: SA21252_RS09910
   MetaNetX MNXR4501

4. Propionate kinase (PPAKr), EC 2.7.2.1
   ADP + Propanoyl phosphate ⇌ ATP + Propionate  (cytosol)
   Genes: SA21252_RS13340
   MetaNetX MNXR4375

5. Acetate Coenzyme A Ligase (ADP-Forming) (ACCOAL), EC 6.2.1.13
   ATP + CoA + Propionate → ADP + phosphate + Propanoyl-CoA  (cytosol)
   Genes: unknown gene and SA21252_RS13450
   MetaNetX MNXR95221

Genes: SA21252_RS09975, SA21252_RS16205, SA21252_RS05195, SA21252_RS13450, SA21252_RS05380, SA21252_RS13340, SA21252_RS09910